Carotenoid biosynthesis in Neisseria meningitidis LNP21362
Subsystem of 1386087.3 (emmamglass/PATHGENN), a genome-scale metabolic model of Neisseria meningitidis LNP21362. It holds 3 reactions and 2 genes.
The model file names no subsystems; reactions are grouped by the subsystem or pathway that their identifiers have in BiGG, VMH, KEGG or MetaCyc, so a group may be only a fragment of its pathway.
The model names genes by KEGG entries, such as nme:NMB1130. These are probably homologs, not this organism's own genes.

1. Prephytoene-Diphosphate Synthase, EC 2.5.1.32, 2.5.1.99
   2 Geranylgeranyl diphosphate => PPi + H+ + Prephytoene diphosphate  (cytosol)
   Genes: nme:NMB1130 or azo:azo1883

2. Prephytoene-Diphosphate Synthase, EC 2.5.1.32
   Prephytoene diphosphate <=> 15-cis-Phytoene + PPi + H+  (cytosol)
   Genes: nme:NMB1130 or azo:azo1883

3. PSase, EC 2.5.1.32
   Prephytoene diphosphate <=> Phytoene + PPi + H+  (cytosol)
   Genes: nme:NMB1130 or azo:azo1883